Pathway: Glycerolipid metabolism - Bacillus subtilis subsp. subtilis BAB-1
KEGG pathway bsy00561
Organism: Bacillus subtilis subsp. subtilis BAB-1 (Prokaryotes > Bacteria > Bacilli > Bacillus)
Projected from a reference pathway through KEGG orthologs, so not all of it need apply to this organism.
Class: Metabolism > Lipid metabolism

Acylglycerol degradation (module M00098, partly present)
Step 1: Triacylglycerol => 1,2-Diacyl-sn-glycerol. Triacylglycerol + H2O <=> 1,2-Diacyl-sn-glycerol + Fatty acid (R02250, EC 3.1.1.3). Catalysed by triacylglycerol lipase: I653_04170, I653_01330.
Step 2: 1,2-Diacyl-sn-glycerol => 1-Acylglycerol. 1,2-Diacyl-sn-glycerol + H2O <=> 1-Acylglycerol + Fatty acid (R02687, EC 3.1.1.3). Catalysed by triacylglycerol lipase: I653_04170, I653_01330.
Step 3: 1-Acylglycerol => Glycerol. Reaction R01351. No gene is listed for this step.

Further reactions
  1-Acyl-sn-glycerol 3-phosphate => Phosphatidate. Phosphatidate + CoA <=> 1-Acyl-sn-glycerol 3-phosphate + Acyl-CoA (R02241, EC 2.3.1.51). Catalysed by 1-acyl-sn-glycerol-3-phosphate acyltransferase: I653_04810.
  Glycerol => sn-Glycerol 3-phosphate. ATP + Glycerol <=> ADP + sn-Glycerol 3-phosphate (R00847, EC 2.7.1.30). Catalysed by glycerol kinase: glpK (I653_04670).
  Acyl phosphate + sn-Glycerol 3-phosphate => 1-Acyl-sn-glycerol 3-phosphate. Acyl phosphate + sn-Glycerol 3-phosphate <=> 1-Acyl-sn-glycerol 3-phosphate + Orthophosphate (R12241, EC 2.3.1.275). Catalysed by acyl phosphate:glycerol-3-phosphate acyltransferase: I653_09370.
  1,2-Diacyl-sn-glycerol => Phosphatidate. ATP + 1,2-Diacyl-sn-glycerol <=> ADP + Phosphatidate (R02240, EC 2.7.1.107). Catalysed by diacylglycerol kinase (ATP): I653_03355.
  1,2-Diacyl-sn-glycerol => 3-D-Glucosyl-1,2-diacylglycerol. UDP-glucose + 1,2-Diacyl-sn-glycerol <=> UDP + 3-D-Glucosyl-1,2-diacylglycerol (R02689, EC 2.4.1.315). Catalysed by processive 1,2-diacylglycerol beta-glucosyltransferase: I653_10420.
  3-D-Glucosyl-1,2-diacylglycerol => Diglucosyldiacylglycerol. 3-D-Glucosyl-1,2-diacylglycerol + UDP-glucose <=> Diglucosyldiacylglycerol + UDP (R04377, EC 2.4.1.315). Catalysed by processive 1,2-diacylglycerol beta-glucosyltransferase: I653_10420.
  Diglucosyldiacylglycerol => Glycerophosphoglycoglycerolipid. Phosphatidylglycerol + Diglucosyldiacylglycerol <=> 1,2-Diacyl-sn-glycerol + Glycerophosphoglycoglycerolipid (R05081, EC 2.7.8.20). Catalysed by lipoteichoic acid synthase: I653_03655, I653_03870, I653_11940, I653_16150.
  Digalactosyl-diacylglycerol => 1,2-Diacyl-3-beta-D-galactosyl-sn-glycerol. Digalactosyl-diacylglycerol + H2O <=> 1,2-Diacyl-3-beta-D-galactosyl-sn-glycerol + D-Galactose (R04470, EC 3.2.1.22). Catalysed by alpha-galactosidase: I653_14505.
  alpha-Kojibiosyldiacylglycerol => Glycerophosphoglycoglycerolipid. Phosphatidylglycerol + alpha-Kojibiosyldiacylglycerol <=> 1,2-Diacyl-sn-glycerol + Glycerophosphoglycoglycerolipid (R10849, EC 2.7.8.20). Catalysed by lipoteichoic acid synthase: I653_03655, I653_03870, I653_11940, I653_16150.
  D-Glyceraldehyde <=> D-Glycerate. D-Glyceraldehyde + NAD+ + H2O <=> D-Glycerate + NADH + H+ (R01752, EC 1.2.1.3). Catalysed by aldehyde dehydrogenase (NAD+): I653_18625, I653_19590, I653_09995, I653_19060.
  D-Glycerate => 2-Phospho-D-glycerate. D-Glycerate + ATP <=> 2-Phospho-D-glycerate + ADP (R08572, EC 2.7.1.165). Catalysed by glycerate 2-kinase: I653_19655.
  Glycerol <=> D-Glyceraldehyde. Glycerol + NADP+ <=> D-Glyceraldehyde + NADPH + H+ (R01041, EC 1.1.1.2). Catalysed by alcohol dehydrogenase (NADP+): I653_12815.
  Acyl-[acyl-carrier protein] => Acyl phosphate. Acyl-[acyl-carrier protein] + Orthophosphate <=> Acyl phosphate + Acyl-carrier protein (R12240, EC 2.3.1.274). Catalysed by phosphate acyltransferase: I653_08170.
